Path2Models BMID000000140782: Arginine and proline metabolism
Organism: Halomonas elongata (strain ATCC 33173 / DSM 2581 / NBRC 15536 / NCIMB 2198 / 1H9)
61 reactions and 110 genes.
The model assigns no subsystems; reactions are grouped by the KEGG pathway of their KEGG reaction, so a group may be only a fragment of its pathway. Arrows are two-way because the pipeline did not curate directions.

1. L-Glutamate:ammonia ligase (ADP-forming), EC 6.3.1.2
   H(+) + L-glutamine zwitterion + ADP + phosphate <-> NH4(+) + ATP + L-glutamate  (intracellular)
   Genes: glnA or HELO_RS02840 or HELO_RS04830 or HELO_RS04885 or MetaCyc_GJEE_126_MONOMER or MetaCyc_GJEE_925_MONOMER or MetaCyc_GJEE_936_MONOMER

2. L-glutamate:NAD+ oxidoreductase (deaminating), EC 1.4.1.2, 1.4.1.3, 1.4.1.4
   H2O + NAD(+) + L-glutamate <-> H(+) + NADH(2-) + NH4(+) + 2-oxoglutarate  (intracellular)
   Genes: HELO_RS11325 or HELO_RS15080 or gltB or MetaCyc_GJEE_2106_MONOMER

3. N2-Acetyl-L-ornithine:2-oxoglutarate aminotransferase, EC 2.6.1.11
   2-oxoglutarate + N(2)-acetyl-L-ornithine zwitterion <-> 2-acetamido-5-oxopentanoate + L-glutamate  (intracellular)
   Genes: HELO_RS02190 or MetaCyc_GJEE_431_MONOMER

4. N-acetyl-L-glutamate-5-semialdehyde:NADP+ 5-oxidoreductase (phosphrylating), EC 1.2.1.38
   H(+) + N-acetyl-L-gamma-glutamyl phosphate(3-) + NADPH <-> 2-acetamido-5-oxopentanoate + NADP(+) + phosphate  (intracellular)
   Genes: argC or MetaCyc_GJEE_3543_MONOMER

5. (S)-1-pyrroline-5-carboxylate:NADP+ oxidoreductase, EC 1.5.1.12
   2 H2O + (S)-1-pyrroline-5-carboxylate + NADP(+) <-> H(+) + NADPH + L-glutamate  (intracellular)
   Genes: putA

6. (S)-1-pyrroline-5-carboxylate:NAD+ oxidoreductase, EC 1.5.1.-, 1.5.1.12
   2 H2O + (S)-1-pyrroline-5-carboxylate + NAD(+) <-> H(+) + NADH(2-) + L-glutamate  (intracellular)
   Genes: putA or MetaCyc_GJEE_829_MONOMER

7. acetyl-CoA:L-glutamate N-acetyltransferase, EC 2.1.4.1, 2.3.1.1
   H(+) + CoA + N-acetyl-L-glutamate(2-) <-> acetyl-CoA(4-) + L-glutamate  (intracellular)
   Genes: argA or argJ or MetaCyc_GJEE_634_MONOMER or MetaCyc_GJEE_1194_MONOMER

8. N2-Acetyl-L-ornithine:L-glutamate N-acetyltransferase, EC 2.3.1.35
   L-ornithinium(1+) + N-acetyl-L-glutamate(2-) <-> N(2)-acetyl-L-ornithine zwitterion + L-glutamate  (intracellular)
   Genes: argJ or argE or HELO_RS12430 or MetaCyc_GJEE_1008_MONOMER

9. N2-Acetyl-L-ornithine amidohydrolase, EC 3.5.1.14, 3.5.1.16
   H2O + N(2)-acetyl-L-ornithine zwitterion <-> L-ornithinium(1+) + acetate  (intracellular)
   Genes: argE or HELO_RS12430 or argJ or MetaCyc_GJEE_2249_MONOMER or MetaCyc_GJEE_2322_MONOMER

10. Carbamoyl-phosphate:L-ornithine carbamoyltransferase, EC 2.1.3.3
   H(+) + L-citrulline zwitterion + phosphate <-> L-ornithinium(1+) + carbamoyl phosphate(2-)  (intracellular)
   Genes: HELO_RS09260 or MetaCyc_GJEE_1726_MONOMER or MetaCyc_GJEE_1797_MONOMER

11. L-ornithine ammonia-lyase (cyclizing; L-proline-forming), EC 4.3.1.12
   L-ornithinium(1+) <-> L-proline + NH4(+)  (intracellular)
   Genes: HELO_RS10375 or HELO_RS14600 or MetaCyc_GJEE_1934_MONOMER or MetaCyc_GJEE_2727_MONOMER

12. Urea amidohydrolase, EC 3.5.1.5
   2 H(+) + urea + H2O <-> CO(2) + 2 NH4(+)  (intracellular)
   Genes: HELO_RS06970 or HELO_RS06975 or ureC or MetaCyc_GJEE_1322_MONOMER or MetaCyc_GJEE_1323_MONOMER or MetaCyc_GJEE_1324_MONOMER

13. ATP:carbamate phosphotransferase, EC 2.7.2.2
   2 H(+) + carbamoyl phosphate(2-) + ADP <-> CO(2) + NH4(+) + ATP  (intracellular)
   Genes: arcC or MetaCyc_GJEE_1725_MONOMER

14. S-adenosyl-L-methionine carboxy-lyase [(5-deoxy-5-adenosyl)(3-aminopropyl)methylsulfonium-forming], EC 4.1.1.50
   H(+) + S-adenosyl-L-methionine <-> CO(2) + S-adenosylmethioninaminium  (intracellular)
   Genes: speD or MetaCyc_GJEE_2549_MONOMER

15. S-adenosylmethioninamine:putrescine 3-aminopropyltransferase, EC 2.5.1.16
   H(+) + spermidine(3+) + 5'-S-methyl-5'-thioadenosine <-> putrescine + S-adenosylmethioninaminium  (intracellular)
   Genes: speE or MetaCyc_GJEE_90_MONOMER

16. S-adenosylmethioninamine:spermidine 3-aminopropyltransferase, EC 2.5.1.16, 2.5.1.22
   H(+) + 5'-S-methyl-5'-thioadenosine + spermine(4+) <-> spermidine(3+) + S-adenosylmethioninaminium  (intracellular)
   Genes: speE or MetaCyc_GJEE_90_MONOMER

17. Agmatine amidinohydrolase, EC 3.5.3.11
   H2O + agmatinium(2+) <-> urea + putrescine  (intracellular)
   Genes: speB or MetaCyc_GJEE_307_MONOMER

18. N-Carbamoylputrescine amidohydrolase, EC 3.5.1.53
   2 H(+) + N-carbamoylputrescinium(1+) + H2O <-> putrescine + CO(2) + NH4(+)  (intracellular)
   Genes: HELO_RS05255 or MetaCyc_GJEE_1010_MONOMER

19. L-arginine carboxy-lyase (agmatine-forming), EC 4.1.1.19
   H(+) + L-argininium(1+) <-> CO(2) + agmatinium(2+)  (intracellular)
   Genes: speA or MetaCyc_GJEE_3077_MONOMER

20. Agmatine iminohydrolase, EC 3.5.3.12
   H2O + agmatinium(2+) <-> N-carbamoylputrescinium(1+) + NH4(+)  (intracellular)
   Genes: aguA or MetaCyc_GJEE_2994_MONOMER

21. 4-Guanidinobutanamide amidohydrolase, EC 3.5.1.4
   H2O + 4-guanidiniumylbutanamide(1+) <-> 4-guanidinobutanoic acid zwitterion + NH4(+)  (intracellular)
   Genes: HELO_RS16885 or MetaCyc_GJEE_2002_MONOMER or MetaCyc_GJEE_3160_MONOMER

22. N2-succinyl-L-arginine iminohydrolase (decarboxylating), EC 2.6.1.69, 3.5.3.23
   2 H(+) + N(2)-(3-carboxylatopropionyl)-L-arginine(1-) + 2 H2O <-> N(2)-succinyl-L-ornithinate(1-) + CO(2) + 2 NH4(+)  (intracellular)
   Genes: astB or MetaCyc_GJEE_435_MONOMER

23. Carbon-dioxide:ammonia ligase (ADP-forming,carbamate-phosphorylating), EC 6.3.4.16
   3 H(+) + carbamoyl phosphate(2-) + 2 ADP + phosphate <-> CO(2) + NH4(+) + H2O + 2 ATP  (intracellular)
   Genes: arcC

24. urea-1-carboxylate amidohydrolase, EC 3.5.1.54
   3 H(+) + urea-1-carboxylate + H2O <-> 2 CO(2) + 2 NH4(+)  (intracellular)
   Genes: MetaCyc_GJEE_1429_MONOMER or MetaCyc_GJEE_1430_MONOMER

25. R07415, EC 1.4.3.-
   gamma-L-glutamylputrescinium(1+) + H2O + dioxygen <-> gamma-glutamyl-gamma-aminobutyraldehyde + NH4(+) + hydrogen peroxide  (intracellular)
   Genes: HELO_RS04805 or HELO_RS04840

26. R07417, EC 1.2.1.-
   H(+) + H(+) + NADH(2-) + 4-(L-gamma-glutamylamino)butanoate <-> gamma-glutamyl-gamma-aminobutyraldehyde + H2O + NAD(+)  (intracellular)
   Genes: HELO_RS02380 or HELO_RS15920

27. R07418, EC 1.2.1.-
   2 H(+) + 4-(L-gamma-glutamylamino)butanoate + NADPH <-> gamma-glutamyl-gamma-aminobutyraldehyde + H2O + NADP(+)  (intracellular)
   Genes: HELO_RS02380 or HELO_RS15920

28. L-Proline:NADP+ 5-oxidoreductase, EC 1.5.1.2
   2 H(+) + (S)-1-pyrroline-5-carboxylate + NADPH <-> L-proline + NADP(+)  (intracellular)
   Genes: proC or putA or MetaCyc_GJEE_3195_MONOMER

29. trans-4-Hydroxy-L-proline:NADP+ 5-oxidoreductase, EC 1.5.1.12, 1.5.1.2
   H(+) + H(+) + NADPH + 1-pyrroline-3-hydroxy-5-carboxylate <-> NADP(+) + trans-4-hydroxy-L-proline zwitterion  (intracellular)
   Genes: proC

30. trans-4-Hydroxy-L-proline:NAD+ 5-oxidoreductase, EC 1.5.1.12, 1.5.1.2
   H(+) + H(+) + NADH(2-) + 1-pyrroline-3-hydroxy-5-carboxylate <-> NAD(+) + trans-4-hydroxy-L-proline zwitterion  (intracellular)
   Genes: proC

31. trans-4-Hydroxy-L-proline 2-epimerase, EC 5.1.1.8
   cis-4-hydroxy-D-proline zwitterion <-> trans-4-hydroxy-L-proline zwitterion  (intracellular)
   Genes: HELO_RS02930

32. trans-4-Hydroxy-L-proline:(acceptor) oxidoreductase, EC 1.5.-.-, 1.5.1.12, 1.5.99.8
   H(+) + FADH2 + 1-pyrroline-3-hydroxy-5-carboxylate <-> trans-4-hydroxy-L-proline zwitterion + FAD  (intracellular)
   Genes: proC

33. L-Proline:NAD+ 5-oxidoreductase, EC 1.5.1.2, 1.5.99.8
   H(+) + H(+) + NADH(2-) + (S)-1-pyrroline-5-carboxylate <-> L-proline + NAD(+)  (intracellular)
   Genes: proC or putA

34. L-1-Pyrroline-3-hydroxy-5-carboxylate:NAD+ oxidoreductase, EC 1.5.1.-, 1.5.1.12
   2 H2O + NAD(+) + 1-pyrroline-3-hydroxy-5-carboxylate <-> H(+) + NADH(2-) + 4-hydroxy-L-glutamate(1-)  (intracellular)
   Genes: putA

35. L-1-Pyrroline-3-hydroxy-5-carboxylate:NADP+ oxidoreductase, EC 1.5.1.12
   2 H2O + NADP(+) + 1-pyrroline-3-hydroxy-5-carboxylate <-> H(+) + 4-hydroxy-L-glutamate(1-) + NADPH  (intracellular)
   Genes: putA

36. L-erythro-4-Hydroxyglutamate:NAD+ oxidoreductase, EC 1.5.1.12, 1.5.99.8
   H2O + L-4-hydroxyglutamate semialdehyde + NAD(+) <-> 2 H(+) + NADH(2-) + 4-hydroxy-L-glutamate(1-)  (intracellular)
   Genes: putA

37. N-succinyl-L-glutamate 5-semialdehyde:NAD+ oxidoreductase, EC 1.2.1.71
   2 H(+) + NADH(2-) + N-(3-carboxylatopropanoyl)-L-glutamate(3-) <-> N-succinyl-L-glutamic 5-semialdehyde(2-) + H2O + NAD(+)  (intracellular)
   Genes: astD or MetaCyc_GJEE_56_MONOMER or MetaCyc_GJEE_469_MONOMER or MetaCyc_GJEE_554_MONOMER or MetaCyc_GJEE_580_MONOMER or MetaCyc_GJEE_1858_MONOMER or MetaCyc_GJEE_2471_MONOMER or MetaCyc_GJEE_2990_MONOMER or MetaCyc_GJEE_434_MONOMER

38. L-Glutamate 5-semialdehyde:NAD+ oxidoreductase, EC 1.5.1.12
   H2O + L-glutamic 5-semialdehyde zwitterion + NAD(+) <-> 2 H(+) + NADH(2-) + L-glutamate  (intracellular)
   Genes: putA

39. N-succinyl-L-glutamate amidohydrolase, EC 3.5.1.96
   succinate(2-) + L-glutamate <-> N-(3-carboxylatopropanoyl)-L-glutamate(3-) + H2O  (intracellular)
   Genes: HELO_RS02915 or MetaCyc_GJEE_568_MONOMER

40. ATP:L-glutamate 5-phosphotransferase, EC 2.7.2.11
   ATP + L-glutamate <-> L-gamma-glutamyl phosphate(2-) + ADP  (intracellular)
   Genes: proB or MetaCyc_GJEE_323_MONOMER

41. L-glutamate-5-semialdehyde:NADP+ 5-oxidoreductase (phosphorylating), EC 1.2.1.41
   H(+) + L-gamma-glutamyl phosphate(2-) + NADPH <-> L-glutamic 5-semialdehyde zwitterion + NADP(+) + phosphate  (intracellular)
   Genes: HELO_RS06545 or MetaCyc_GJEE_1238_MONOMER

42. R03314
   H(+) + H2O + (S)-1-pyrroline-5-carboxylate <-> L-glutamic 5-semialdehyde zwitterion  (intracellular)

43. 4-Aminobutyraldehyde:NAD+ oxidoreductase, EC 1.2.1.3
   H2O + 4-ammoniobutanal + NADP(+) <-> 2 H(+) + 4-aminobutanoate + NADPH  (intracellular)
   Genes: exaC or amaB

44. 4-aminobutanal:NAD+ 1-oxidoreductase, EC 1.2.1.-, 1.2.1.19, 1.2.1.3
   H2O + 4-ammoniobutanal + NAD(+) <-> 2 H(+) + NADH(2-) + 4-aminobutanoate  (intracellular)
   Genes: exaC or amaB

45. N4-Acetylaminobutanal:NAD+ oxidoreductase, EC 1.2.1.3
   2 H(+) + NADH(2-) + 4-acetamidobutanoate <-> 4-acetamidobutanal + H2O + NAD(+)  (intracellular)
   Genes: exaC or amaB or MetaCyc_GJEE_56_MONOMER or MetaCyc_GJEE_469_MONOMER or MetaCyc_GJEE_554_MONOMER or MetaCyc_GJEE_580_MONOMER or MetaCyc_GJEE_1858_MONOMER or MetaCyc_GJEE_2471_MONOMER or MetaCyc_GJEE_2990_MONOMER or MetaCyc_GJEE_1872_MONOMER

46. L-Arginine,NADPH:oxygen oxidoreductase (nitric-oxide-forming), EC 1.14.13.165, 1.14.13.39
   4 H2O + 2 L-citrulline zwitterion + 2 nitric oxide + 3 NADP(+) <-> H(+) + 4 dioxygen + 3 NADPH + 2 L-argininium(1+)  (intracellular)
   Genes: arcA

47. 2-(Nomega-L-arginino)succinate arginine-lyase (fumarate-forming), EC 4.3.2.1
   L-argininium(1+) + fumarate(2-) <-> (N(omega)-L-arginino)succinate(1-)  (intracellular)
   Genes: argH or MetaCyc_GJEE_3338_MONOMER

48. L-Citrulline:L-aspartate ligase (AMP-forming), EC 6.3.4.5
   H(+) + diphosphate(3-) + AMP + (N(omega)-L-arginino)succinate(1-) <-> L-citrulline zwitterion + ATP + L-aspartate(1-)  (intracellular)
   Genes: HELO_RS09600 or MetaCyc_GJEE_1794_MONOMER

49. L-Arginine iminohydrolase, EC 3.5.3.15, 3.5.3.6
   H2O + L-argininium(1+) <-> NH4(+) + L-citrulline zwitterion  (intracellular)
   Genes: arcA or MetaCyc_GJEE_1727_MONOMER

50. N-acetyl-L-citrulline amidohydrolase, EC 3.5.1.16, 3.5.1.-
   H2O + N-acetyl-L-citrullinate <-> L-citrulline zwitterion + acetate  (intracellular)
   Genes: argE or HELO_RS12430 or MetaCyc_GJEE_2249_MONOMER or MetaCyc_GJEE_2322_MONOMER

51. Creatinine iminohydrolase, EC 3.5.4.1, 3.5.4.21
   H(+) + creatinine + H2O <-> NH4(+) + N-methylhydantoin  (intracellular)
   Genes: HELO_RS04125

52. L-Glutamine amidohydrolase, EC 1.4.1.13, 1.4.7.1, 3.5.1.2, 3.5.1.38, 4.3.3.6, 6.3.5.4, 6.3.5.5
   H2O + L-glutamine zwitterion <-> NH4(+) + L-glutamate  (intracellular)
   Genes: glnA or HELO_RS02840 or HELO_RS04830 or HELO_RS04885 or MetaCyc_GJEE_2301_MONOMER or MetaCyc_GJEE_2823_MONOMER or MetaCyc_GJEE_2824_MONOMER or MetaCyc_GJEE_3230_MONOMER or MetaCyc_GJEE_3231_MONOMER

53. L-Glutamate:NADP+ oxidoreductase (deaminating), EC 1.4.1.13, 1.4.1.2, 1.4.1.3, 1.4.1.4
   H2O + NADP(+) + L-glutamate <-> H(+) + NH4(+) + 2-oxoglutarate + NADPH  (intracellular)
   Genes: HELO_RS11325 or HELO_RS15080 or gltB or MetaCyc_GJEE_2301_MONOMER or MetaCyc_GJEE_2823_MONOMER or MetaCyc_GJEE_2824_MONOMER

54. N2-succinyl-L-ornithine:2-oxoglutarate 5-aminotransferase, EC 2.6.1.81
   N(2)-succinyl-L-ornithinate(1-) + 2-oxoglutarate <-> N-succinyl-L-glutamic 5-semialdehyde(2-) + L-glutamate  (intracellular)
   Genes: MetaCyc_GJEE_431_MONOMER

55. L-arginine:pyruvate aminotransferase, EC 2.6.1.84
   pyruvate + L-argininium(1+) <-> 5-guanidino-2-oxopentanoate + L-alanine zwitterion  (intracellular)
   Genes: HELO_RS09705

56. putrescine:pyruvate aminotransferase, EC 2.6.1.-
   putrescine + pyruvate <-> L-alanine zwitterion + 4-ammoniobutanal  (intracellular)
   Genes: HELO_RS04895

57. succinyl-CoA:L-arginine N2-succinyltransferase, EC 2.3.1.109
   H(+) + CoA + N(2)-(3-carboxylatopropionyl)-L-arginine(1-) <-> L-argininium(1+) + succinyl-CoA(5-)  (intracellular)
   Genes: HELO_RS02195 or astA

58. L-proline:(acceptor) oxidoreductase, EC 1.5.99.8
   H(+) + AH2 + (S)-1-pyrroline-5-carboxylate <-> L-proline + an oxidized electron acceptor  (intracellular)
   Genes: putA or proC or MetaCyc_GJEE_829_MONOMER

59. proline racemase, EC 5.1.1.4
   D-proline zwitterion <-> L-proline  (intracellular)
   Genes: MetaCyc_GJEE_1942_MONOMER or MetaCyc_GJEE_571_MONOMER or MetaCyc_GJEE_3389_MONOMER

60. ATP:N-acetyl-L-glutamate 5-phosphotransferase, EC 2.7.2.8
   ATP + N-acetyl-L-glutamate(2-) <-> N-acetyl-L-gamma-glutamyl phosphate(3-) + ADP  (intracellular)
   Genes: argB or MetaCyc_GJEE_2901_MONOMER

61. D-4-Hydroxy-2-oxoglutarate glyoxylate-lyase, EC 4.1.1.3, 4.1.2.14, 4.1.3.16
   pyruvate + glyoxylate <-> D-4-hydroxy-2-oxoglutarate  (intracellular)
   Genes: HELO_RS14975 or oadA or HELO_RS14985 or HELO_RS14480